Toluene degradation in Escherichia coli O44:H18 (strain 042 / EAEC)
Subsystem of Path2Models BMID000000142454, a genome-scale metabolic model of Escherichia coli O44:H18 (strain 042 / EAEC). It holds 4 reactions and 4 genes.
The model assigns no subsystems; reactions are grouped by the KEGG pathway of their KEGG reaction, so a group may be only a fragment of its pathway. Arrows are two-way because the pipeline did not curate directions.

reaction | equation | compartment | EC | gene rule | PMID
MNXR58015_i: dienelactone hydrolase | H2O + 3-Chloro-2-methyldienelactone <-> H(+) + 3-chloro-2-methyl-maleylacetate | intracellular | 3.1.1.45 | EC042_4210 | -
MNXR10797_i: dienelactone hydrolase | H2O + 2-chloro-5-methyl-dienelactone <-> H(+) + 2-chloro-5-methyl-maleylacetate | intracellular | 3.1.1.-, 3.1.1.45 | EC042_4210 | -
MNXR15357_i: Toluene,NADPH:oxogen oxidoreductase (3-hydroxylating) | H2O + 3-phenylphenol + NADP(+) <-> H(+) + dioxygen + NADPH + toluene | intracellular | 1.14.13.- | EC042_0763 | -
MNXR7592_i: toluene,NADH:oxygen oxidoreductase (1,2-hydroxylating) | H(+) + NADH(2-) + dioxygen + toluene <-> toluene-cis-1,2-dihydrodiol + NAD(+) | intracellular | 1.14.12.11 | EC042_2744 or EC042_2746 | -